One subsystem of AGORA2 Campylobacter jejuni jejuni 81 176, a genome-scale metabolic model of Campylobacter jejuni jejuni 81 176, version 2.01: 3 reactions and 5 genes.

1. Acetyl Coenzyme A Carboxylase, EC 6.4.1.2
   Acetyl-CoA + ATP + Bicarbonate -> ADP + H+ + Malonyl-CoA + phosphate  (cytosol)
   Genes: 6666666.58933.peg.342

2. Malonyl Coenzyme A-Acp Transacylase, EC 2.3.1.85
   acyl carrier protein + Malonyl-CoA <-> CoA + Malonyl-[acyl-carrier protein]  (cytosol)
   Genes: 6666666.58933.peg.172

3. Acetyl Coenzyme A Acp Transacylase, EC 2.3.1.38
   acyl carrier protein + Acetyl-CoA <-> Acetyl-ACP + CoA  (cytosol)
   Genes: (6666666.58933.peg.371 or 6666666.58933.peg.1312) and 6666666.58933.peg.484

Subsystem: Fatty acid oxidation